# Triacylglycerol Degradation TG(18:3(9Z,12Z,15Z)/18:3(6Z,9Z,12Z)/22:1(13Z)) (SMP0013400, PW014264)

Organism: Arabidopsis thaliana
Category: Metabolite Pathway / Metabolic

## Summary
In higher plants, the primary seed storage reserve is triacylglycerol rather than carbohydrates. Thus, triacylglycerol degradation is an important pathway from which plants obtain energy for growth. First, triacylglycerol lipase, an enzyme localized to the oil body (storage vacuole) membrane, catalyzes the conversion of a triglyceride into a 1,2-diglyceride. Second, the predicted enzyme diglyceride lipase (coloured orange in the image) is theorized to catalyze the conversion of a 1,2-diglyceride iinto a 2-acylglycerol. Third, a 2-acylglycerol is spontaneously converted into a 1-monoglyceride. Fourth, acylhydrolase catalyzes the conversion of a 1-monoglyceride into glycerol. Fifth, glycerol kinase catalyzes the conversion of glycerol into glycerol 3-phosphate. Sixth, glycerol-3-phosphate dehydrogenase (coloured dark green in the image), localized to the mitochondrial inner membrane, catalyzes the conversion of glycerol 3-phosphate into glycerone phosphate.

## Proteins
glycerol kinase (NHO1, Q9M8L4); acylhydrolase (DSEL, O49523); glycerol 3-phosphate transporter (?, Z0Z000); glycerol-3-phosphate dehydrogenase (SDP6, Q9SS48); diglyceride lipase (?, Z0Z000); triacylglycerol lipase (SDP1, Q9LZA6)

## Metabolites
Adenosine diphosphate; Adenosine triphosphate; Alpha-Linolenic acid; DG(18:3(9Z,12Z,15Z)/18:3(6Z,9Z,12Z)/0:0); Erucic acid; Gamma-Linolenic acid; Glycerol; Glycerol 3-phosphate; Glycerone phosphate; Hydrogen Ion; MG(0:0/18:3(6Z,9Z,12Z)/0:0); MG(18:3(6Z,9Z,12Z)/0:0/0:0); TG(18:3(9Z,12Z,15Z)/18:3(6Z,9Z,12Z)/22:1(13Z)); Water; an electron-transfer quinone; electron-transfer quinol

## Reactions and transport
1. TG(18:3(9Z,12Z,15Z)/18:3(6Z,9Z,12Z)/22:1(13Z)) + Water => Hydrogen Ion + Erucic acid + DG(18:3(9Z,12Z,15Z)/18:3(6Z,9Z,12Z)/0:0); enzyme: triacylglycerol lipase (SDP1); EC 3.1.1.3
2. Water + DG(18:3(9Z,12Z,15Z)/18:3(6Z,9Z,12Z)/0:0) => MG(0:0/18:3(6Z,9Z,12Z)/0:0) + Alpha-Linolenic acid + Hydrogen Ion; enzyme: diglyceride lipase (?); EC 3.1.1.34/3.1.1.79
3. MG(0:0/18:3(6Z,9Z,12Z)/0:0) => MG(18:3(6Z,9Z,12Z)/0:0/0:0); spontaneous
4. Water + MG(18:3(6Z,9Z,12Z)/0:0/0:0) => Glycerol + Gamma-Linolenic acid + Hydrogen Ion; enzyme: acylhydrolase (DSEL); EC 3.1.1.23
5. Glycerol + Adenosine triphosphate <=> Adenosine diphosphate + Hydrogen Ion + Glycerol 3-phosphate; enzyme: glycerol kinase (NHO1); EC 2.7.1.30
6. Transport: Glycerol 3-phosphate [Cytosol] => Glycerol 3-phosphate [Mitochondrial Inner Membrane]; transporter: glycerol 3-phosphate transporter (?)
7. Glycerol 3-phosphate + an electron-transfer quinone => Glycerone phosphate + electron-transfer quinol; enzyme: glycerol-3-phosphate dehydrogenase (SDP6); EC 1.1.5.3

## Linked pathways
diacylglycerol and triacylglycerol biosynthesis via TG(18:3(9Z,12Z,15Z)/18:3(6Z,9Z,12Z)/22:1(13Z))

## References
PMID 22303259, PMID 21477884, PMID 14756771, PMID 12586344, PMID 11130712, PMID 27862469, PMID 11130713